151 (SBRG/bigg_models): Histidine Metabolism
Organism: an organism or community that the file does not name
10 reactions and 9 genes.

reaction | equation | compartment | EC | gene rule | PMID
PRPPS: Phosphoribosylpyrophosphate synthetase | ATP + alpha-D-Ribose 5-phosphate ⇌ AMP + H+ + 5-Phospho-alpha-D-ribose 1-diphosphate | cytosol | 2.7.6.1 | ECW_m1293 | -
ATPPRT: ATP phosphoribosyltransferase | ATP + 5-Phospho-alpha-D-ribose 1-diphosphate → 1-(5-Phosphoribosyl)-ATP + Diphosphate | cytosol | 2.4.2.17 | ECW_m2179 | -
PRATPP: Phosphoribosyl-ATP pyrophosphatase | 1-(5-Phosphoribosyl)-ATP + H2O → Diphosphate + 1-(5-Phosphoribosyl)-AMP + H+ | cytosol | 3.6.1.31 | ECW_m2186 | -
PRAMPC: Phosphoribosyl-AMP cyclohydrolase | 1-(5-Phosphoribosyl)-AMP + H2O → 1-(5-Phosphoribosyl)-5-[(5-phosphoribosylamino)methylideneamino]imidazole-4-carboxamide | cytosol | 3.5.4.19 | ECW_m2186 | -
PRMICI: 1-(5-phosphoribosyl)-5-[(5-phosphoribosylamino)methylideneamino)imidazole-4-carboxamide isomerase | 1-(5-Phosphoribosyl)-5-[(5-phosphoribosylamino)methylideneamino]imidazole-4-carboxamide ⇌ 5-[(5-phospho-1-deoxyribulos-1-ylamino)methylideneamino]-1-(5-phosphoribosyl)imidazole-4-carboxamide | cytosol | 5.3.1.16 | ECW_m2184 | -
IG3PS: Imidazole-glycerol-3-phosphate synthase | 5-[(5-phospho-1-deoxyribulos-1-ylamino)methylideneamino]-1-(5-phosphoribosyl)imidazole-4-carboxamide + L-Glutamine → H+ + D-erythro-1-(Imidazol-4-yl)glycerol 3-phosphate + 5-Amino-1-(5-Phospho-D-ribosyl)imidazole-4-carboxamide + L-Glutamate | cytosol | 2.4.2.-, 4.1.3.-, 4.3.2. | ECW_m2183 and ECW_m2185 | -
IGPDH: Imidazoleglycerol-phosphate dehydratase | D-erythro-1-(Imidazol-4-yl)glycerol 3-phosphate → H2O + 3-(Imidazol-4-yl)-2-oxopropyl phosphate | cytosol | 4.2.1.19 | ECW_m2182 | -
HSTPT: Histidinol-phosphate transaminase | 3-(Imidazol-4-yl)-2-oxopropyl phosphate + L-Glutamate → 2-Oxoglutarate + L-Histidinol phosphate | cytosol | 2.6.1.9 | ECW_m2181 | -
HISTP: Histidinol-phosphatase | H2O + L-Histidinol phosphate → L-Histidinol + Phosphate | cytosol | 3.1.3.15 | ECW_m2182 | -
HISTD: Histidinol dehydrogenase | 2 NAD+ + L-Histidinol + H2O → 2 NADH + L-Histidine + 3 H+ | cytosol | 1.1.1.23 | ECW_m2180 | -